AGORA2 Bifidobacterium adolescentis DSM 20087: Tryptophan metabolism
Organism: Bifidobacterium adolescentis DSM 20087
6 reactions and 5 genes.

reaction | equation | compartment | EC | gene rule | PMID
ANS: anthranilate synthase | chorismate + L-glutamine => anthranilate + L-glutamate + H+ + Pyruvate | cytosol | 4.1.3.27 | T509_RS03215 and T509_RS05745 | -
ANPRT: anthranilate phosphoribosyltransferase | anthranilate + 5-Phospho-alpha-D-ribose 1-diphosphate => Diphosphate + N-(5-Phospho-D-ribosyl)anthranilate | cytosol | 2.4.2.18 | T509_RS04335 | -
ANS2: anthranilate synthase 2 | chorismate + Ammonium => anthranilate + H2O + H+ + Pyruvate | cytosol | 4.1.3.27 | T509_RS03215 and T509_RS05745 | -
TRPS1: tryptophan synthase (indoleglycerol phosphate) | C-(3-Indolyl)-glycerol 3-phosphate + L-serine => Glyceraldehyde 3-phosphate + H2O + L-tryptophan | cytosol | 4.2.1.20 | T509_RS05740 and T509_RS05735 | -
TRPS3r: (1S,2R)-1-C-(indol-3-yl)glycerol 3-phosphate | C-(3-Indolyl)-glycerol 3-phosphate <=> Glyceraldehyde 3-phosphate + Indole | cytosol | 4.2.1.20 | T509_RS05740 and T509_RS05735 | -
TRPS2: tryptophan synthase (indole) | Indole + L-serine => H2O + L-tryptophan | cytosol | 4.2.1.122, 4.2.1.20 | T509_RS05735 and T509_RS05740 | -

Genes: T509_RS04335, T509_RS03215, T509_RS05745, T509_RS05740, T509_RS05735